"Arginine and Proline Metabolism" in an organism or community that the file does not name
Subsystem of iPfu, Genome-scale metabolic model of Pyrococcus furiosus Strain DSM 3638 (zhanglab/GEM-iPfu), a genome-scale metabolic model of an organism or community that the file does not name. It holds 3 reactions and 3 genes.

1. Ornithine carbamoyltransferase (OrnCT) (R01398), EC 2.1.3.3
   L-Ornithine (Orn) + Carbamoyl phosphate (Cbp) ⇌ Phosphate + L-Citrulline (Clt)  (cytosol)
   Genes: PF0594
   Evidence: PMID 18702616

2. L-Arginine:tRNA(Arg) ligase (AMP-forming) (R03646), EC 6.1.1.19
   ATP + L-Arginine (Arg-L) + tRNA(Arg) ⇌ Diphosphate + AMP + L-Arginyl-tRNA(Arg)  (cytosol)
   Genes: PF1380

3. L-proline:tRNA(Pro) ligase (AMP-forming) (R03661), EC 6.1.1.15
   ATP + L-Proline (Pro-L) + tRNA(Pro) ⇌ Diphosphate + AMP + L-Prolyl-tRNA(Pro)  (cytosol)
   Genes: PF1293